Listeria_grayi_DSM_20601 (opencobra/cobratoolbox), a genome-scale metabolic model of Listeria grayi DSM 20601: subsystems with one or two reactions

Benzoate degradation
- 2-Hydroxymuconate <-> 4-Oxalocrotonate in the cytosol. 4-oxalocrotonate tautomerase, encoded by 525367.9.peg.2153.

Tropane, piperidine and pyridine alkaloid biosynthesis
- L-allysine -> Water + proton + 1-piperideine-6-carboxylate in the cytosol. 2-Aminoadipate 6-semialdehyde (EC 1.2.1.31, 1.4.1.18), no gene assigned.

Biotin metabolism
- Biotinyl-5-AMP + Diphosphate -> ATP + Biotin + proton in the cytosol. biotin-[acetyl-CoA-carboxylase] ligase, irreversible, encoded by 525367.9.peg.1733.
- Holocarboxylase (biotin covalent bound to Lys residue of apoC) + ATP + Bicarbonate -> ADP + Carboxybiotin-carboxyl-carrier protein + proton + hydrogenphosphate in the cytosol. biotin-carboxyl-carrier-protein:carbon-dioxide ligase (ADP-forming), encoded by 525367.9.peg.1733 and 525367.9.peg.546 and 525367.9.peg.547.

Aminobenzoate degradation
- Benzamide + Water -> benzoate + Ammonium in the cytosol. Acylamide aminohydrolase, encoded by 525367.9.peg.1183.

Nitrogen metabolism
- Carbamate + 2 proton <-> carbon dioxide + Ammonium in the cytosol. carbamate hydro-lyase, no gene assigned.

Oxidative phosphorylation
- 4 proton [cytosol] + Menaquinol 8 [cytosol] + 0.5 O2 [cytosol] -> Water [cytosol] + 4 proton [extracellular space] + Menaquinone 8 [cytosol]. Cytochrome oxidase, proton pump (Menaquinol), encoded by HMPREF0556_10284 and HMPREF0556_10283 and HMPREF0556_10282 and HMPREF0556_10281.
- Water + Diphosphate -> proton + 2 hydrogenphosphate in the cytosol. Inorganic Diphosphatase (EC 3.6.1.1), encoded by 525367.9.peg.2259 or 525367.9.peg.453.

O-Glycan degradation
- Core 8 + Water -> Tn antigen + D-Galactose in the extracellular space. Beta-galactosidase, mucin-type O-glycans, extracellular, encoded by 525367.9.peg.2246 and 525367.9.peg.2247.

tRNA Charging
- L-Glutamyl-tRNA(Glu) + proton + Nicotinamide adenine dinucleotide phosphate - reduced -> L-Glutamate 1-semialdehyde + Nicotinamide adenine dinucleotide phosphate + tRNA (Glu) in the cytosol. glutamyl-tRNA reductase (EC 1.2.1.70), encoded by 525367.9.peg.328.
- ATP + L-glutamate(1-) + tRNA (Glu) -> AMP + L-Glutamyl-tRNA(Glu) + Diphosphate in the cytosol. Glutamyl-tRNA synthetase (EC 6.1.1, 6.1.1.17, 6.1.1.24), encoded by 525367.9.peg.1015.

Miscellaneous
- carbon dioxide + Water <-> proton + Bicarbonate in the cytosol. Carboxylic Acid Dissociation, encoded by 525367.9.peg.1568.

Biosynthesis of siderophore group nonribosomal peptides
- Water + Isochorismate -> 2,3-Dihydro-2,3-dihydroxybenzoate + pyruvate in the cytosol. isochorismatase (EC 3.3.2.1), encoded by 525367.9.peg.1268 or 525367.9.peg.454.

Lipoate metabolism
- ATP + Lipoate <-> lipoyl-AMP(1-) + Diphosphate in the cytosol. RE1944 (EC 2.7.7.63, 6.3.1.20), encoded by 525367.9.peg.2151 or 525367.9.peg.767 or 525367.9.peg.943.

Others
- 5-Hydroxyisourate + Water <-> (R)-Allantoin + carbon dioxide in the cytosol. RE3351C, no gene assigned.
- Water + Peptide-L-methionine + Oxidized thioredoxin <-> Peptide-L-methionine (R)-S-oxide + Reduced thioredoxin in the cytosol. Peptide-methionine thioredoxin-disulfide S-oxidoreductase, encoded by 525367.9.peg.1036.

Vitamin B12 metabolism
- 2 S-Adenosyl-L-methionine + Uroporphyrinogen III -> 2 S-Adenosyl-L-homocysteine + dihydrosirohydrochlorin + proton in the cytosol. uroporphyrinogen methyltransferase (EC 2.1.1.107), encoded by 525367.9.peg.1561.
- dihydrosirohydrochlorin + Nicotinamide adenine dinucleotide -> proton + Nicotinamide adenine dinucleotide - reduced + sirohydrochlorin in the cytosol. sirohydrochlorin dehydrogenase (NAD) (EC 1.3.1.76), encoded by 525367.9.peg.1561.

Sulfur metabolism
- proton + Nicotinamide adenine dinucleotide phosphate - reduced + Oxidized thioredoxin <-> Nicotinamide adenine dinucleotide phosphate + Reduced thioredoxin in the cytosol. Thioredoxin reductase (EC 1.8.1.9), encoded by 525367.9.peg.1684 or 525367.9.peg.2262 or 525367.9.peg.2362.